bin_126 (David-Lee86/min-com-choc): gondoate biosynthesis (anaerobic)
Organism: an organism or community that the file does not name
4 reactions and 8 genes.

- an oleoyl-[acp] + a malonyl-[acp] + H+ => an (11Z)-3-oxo-icos-11-enoyl-[acp] + a soluble [acyl-carrier protein] + CO2 in the cytosol. RXN-16629, encoded by (bin_126_contig2_1287024_1287335_-) or (bin_126_contig2_1287314_1288081_-).
- an (11Z)-3-oxo-icos-11-enoyl-[acp] + NADPH + H+ => a (3R,11Z)-3-hydroxy-icos-11-enoyl-[acp] + NADP+ in the cytosol. RXN-16630, encoded by (bin_126_contig2_444164_444895_-) or (bin_126_contig2_1288941_1289684_-) or (bin_126_contig5_33611_34123_-).
- a (3R,11Z)-3-hydroxy-icos-11-enoyl-[acp] => a (2E,11Z)-icosa-2,11-dienoyl-[acp] + H2O in the cytosol. RXN-16631, encoded by bin_126_contig2_772227_772703_+.
- a (2E,11Z)-icosa-2,11-dienoyl-[acp] + NADH + H+ => a gondoyl-[acp] + NAD+ in the cytosol. RXN-16632, encoded by (bin_126_contig2_1266018_1266815_+) or (bin_126_contig2_1243117_1244097_+).

Genes: bin_126_contig2_1266018_1266815_+, bin_126_contig2_1243117_1244097_+, bin_126_contig2_444164_444895_-, bin_126_contig2_1288941_1289684_-, bin_126_contig5_33611_34123_-, bin_126_contig2_1287024_1287335_-, bin_126_contig2_1287314_1288081_-, bin_126_contig2_772227_772703_+